Caprolactam degradation - Acinetobacter sp. C26M
KEGG pathway accz00930
Organism: Acinetobacter sp. C26M
Derived from the reference map by orthology, which does not show that the pathway is active here.
Only part of this genome's gene assignments is listed here.
Class: Metabolism > Xenobiotics biodegradation and metabolism

Reactions:
5-Carboxy-2-pentenoyl-CoA => (3S)-3-Hydroxyadipyl-CoA. 5-Carboxy-2-pentenoyl-CoA + H2O <=> (3S)-3-Hydroxyadipyl-CoA (R06942, EC 4.2.1.17). Catalysed by 3-hydroxyacyl-CoA dehydrogenase / enoyl-CoA hydratase / 3-hydroxybutyryl-CoA epimerase / enoyl-CoA isomerase: fadB (NDN11_16505).
(3S)-3-Hydroxyadipyl-CoA => 3-Oxoadipyl-CoA. (3S)-3-Hydroxyadipyl-CoA + NAD+ <=> 3-Oxoadipyl-CoA + NADH + H+ (R06941, EC 1.1.1.35). Catalysed by 3-hydroxyacyl-CoA dehydrogenase / enoyl-CoA hydratase / 3-hydroxybutyryl-CoA epimerase / enoyl-CoA isomerase: fadB.
